Organism: Saccharomyces cerevisiae
Category: Metabolite Pathway / Metabolic

## Description
The biosynthesis of cardiolipin (CL) begins in the endoplasmic reticulum. Glycerone phosphate interacts with an NADPH resulting in the release of NADP and glycerol 3-phosphate. Glycerol 3-phosphate reacts with glycerol-3-phosphate O-acyltransferase resulting in the release of 1-acyl-sn-glycerol 3-phosphate (lysophosphatidic acid or LysoPA). The resulting compound reacts with an acyl-CoA via lysophosphatidate acyltransferase, resulting in the release of a phosphatidic acid (PA or 1,2-diacyl-sn-glycerol 3-phosphate). Phosphatidic acid is transported to the mitochondrial outer membrane. Once in, it gets transported into the mitochondrial inner membrane. The phosphatidic acid reacts with cytidine triphosphate through a phosphatidate cytidyltransferase resulting in the release of a CDP-diacylglycerol (CDP-DG). The resulting compound reacts with a glycerol 3-phosphate through a CDP-diacylglycerol-glycerol-3-phosphate 3-phosphatidyltransferase resulting in the release of cytidine monophosphate and phosphatidylglycerophosphate (PGP). PGP reacts with phosphatidylglycerophosphatase GEP4 resulting in the release of phosphatidylglycerol (PG). PG reacts with a CDP-DG through a cardiolipin synthase resulting in the release of CL and cytidine monophosphate. Cardiolipin remodelling begins with the removal of an acyl chain to form 1-monolysocardiolipin (1-MLCL) via the lipase Cld1p. This is followed by the enzyme Taz1p transferring an acyl chain from a phospholipid (e.g. phosphatidylcholine) to reform cardiolipin.

## Reactions
1. Hydrogen Ion + Glycerone phosphate + NADPH => NADP + Glycerol 3-phosphate
2. (2E)-Hexadecenoyl-CoA + Glycerol 3-phosphate => Coenzyme A + 1-palmitoylglycerol 3-phosphate; enzyme: Glycerol-3-phosphate O-acyltransferase (GPT2, SCT1)
3. Palmityl-CoA + 1-palmitoylglycerol 3-phosphate => Coenzyme A + PA(14:0/16:0); enzyme: oleoyl-CoA: lysophosphatidate acyltransferase (LOA1, ALE1, TGL4, SLC1, TGL5)
4. Transport: PA(14:0/16:0) [Mitochondrial Outer Membrane] => PA(14:0/16:0) [Inner Membrane]; transporter: Ups1/Mdm35p heterodimer (UPS1, MDM35)
5. Transport: PA(14:0/16:0) [Endoplasmic Reticulum] => PA(14:0/16:0) [Mitochondrial Outer Membrane]; transporter: ERMES COMPLEX (MMM1, MDM12, MDM10, MDM34)
6. Cytidine triphosphate + Hydrogen Ion + PA(14:0/16:0) => CDP-DG(14:0/16:0) + Pyrophosphate; enzyme: Phosphatidate cytidylyltransferase (CDS1, TAM41); EC 2.7.7.41
7. CDP-DG(14:0/16:0) + Glycerol 3-phosphate => PGP(14:0/16:0) + Cytidine monophosphate + Hydrogen Ion; enzyme: CDP-diacylglycerol--glycerol-3-phosphate 3-phosphatidyltransferase (PGS1); EC 2.7.8.5
8. PGP(14:0/16:0) + Water => PG(14:0/16:0) + Phosphate; enzyme: Phosphatidylglycerophosphatase GEP4, mitochondrial (GEP4); EC 3.1.3.27
9. CDP-DG(18:0/22:1(9Z)) + PG(14:0/16:0) => Cytidine monophosphate + Hydrogen Ion + CL(14:0/16:0/18:0/22:1(9Z)); enzyme: Cardiolipin synthase (CMP-forming) (CRD1); EC 2.7.8.41
10. CL(14:0/16:0/18:0/22:1(9Z)) => CL(14:0/16:0/18:0/22:1(9Z)) (the change is not specified)
11. CL(14:0/16:0/18:0/22:1(9Z)) => 1-MLCL(0:0/14:0/16:0/18:0); enzyme: lipase Cldp1 (CENPK1137D_3078)
12. 1-MLCL(0:0/14:0/16:0/18:0) => 2-MLCL(14:0/16:0/18:0/0:0)
13. 2-MLCL(14:0/16:0/18:0/0:0) => 2-MLCL(14:0/16:0/18:0/0:0) (the change is not specified)
14. 2-MLCL(14:0/16:0/18:0/0:0) => CL(14:0/16:0/18:0/22:1(9Z)); enzyme: transacylase Taz1p (CENPK1137D_1833)

## Proteins
Glycerol-3-phosphate O-acyltransferase 2 (GPT2, P36148); Glycerol-3-phosphate O-acyltransferase 1 (SCT1, P32784); acyl-CoA:lyso-phospholipid acyltransferase (ALE1, Q08548); Probable 1-acyl-sn-glycerol-3-phosphate acyltransferase (SLC1, P33333); Lipase 4 (TGL4, P36165); Lysophosphatidic acid:oleoyl-CoA acyltransferase 1 (LOA1, Q06508); Lipase 5 (TGL5, Q12043); CDP-diacylglycerol--glycerol-3-phosphate 3-phosphatidyltransferase (PGS1, P25578); Phosphatidate cytidylyltransferase, mitochondrial (TAM41, P53230); Phosphatidylglycerophosphatase GEP4, mitochondrial (GEP4, P38812); Protein UPS1, mitochondrial (UPS1, Q05776); Mitochondrial distribution and morphology protein 34 (MDM34, P53083); Phosphatidate cytidylyltransferase (CDS1, P38221); Mitochondrial distribution and morphology protein 35 (MDM35, O60200); Maintenance of mitochondrial morphology protein 1 (MMM1, P41800); Mitochondrial distribution and morphology protein 10 (MDM10, P18409); Mitochondrial distribution and morphology protein 12 (MDM12, Q92328); Cardiolipin synthase (CMP-forming) (CRD1, Q07560); lipase Cldp1 (CENPK1137D_3078, N1P9W4); transacylase Taz1p (CENPK1137D_1833, N1NWI7)

## Metabolites
(2E)-Hexadecenoyl-CoA; 1-MLCL(0:0/14:0/16:0/18:0); 1-palmitoylglycerol 3-phosphate; 2-MLCL(14:0/16:0/18:0/0:0); CDP-DG(14:0/16:0); CDP-DG(18:0/22:1(9Z)); CL(14:0/16:0/18:0/22:1(9Z)); Coenzyme A; Cytidine monophosphate; Cytidine triphosphate; Glycerol 3-phosphate; Glycerone phosphate; Hydrogen Ion; NADP; NADPH; PA(14:0/16:0); PG(14:0/16:0); PGP(14:0/16:0); Palmityl-CoA; Phosphate; Pyrophosphate; Water

## References
PMID 8196651, PMID 7961476, PMID 15210723, PMID 7476212, PMID 8789261, PMID 9169874, PMID 11544256, PMID 8196765, PMID 24374639, PMID 7608137, PMID 1332308, PMID 8972579, PMID 8203164

Pathway: Cardiolipin Biosynthesis CL(14:0/16:0/18:0/22:1(9Z)) (SMP0008158, PW009016)